One subsystem of Generated by homology with MetaCyc database (JunGeng/Microbiota-D3), a genome-scale metabolic model of an organism or community that the file does not name: 4 reactions and 2 genes.

- ATP + 5-(2-hydroxyethyl)-4-methylthiazole => ADP + H+ + 4-methyl-5-(2-phosphooxyethyl)thiazole in the system. hydroxyethylthiazole kinase (EC 2.7.1.50), encoded by WP_083790981.1.
- 4-amino-2-methyl-5-(diphosphooxymethyl)pyrimidine + H+ + 4-methyl-5-(2-phosphooxyethyl)thiazole => diphosphate + thiamine phosphate in the system. TMP diphosphorylase;thiamine-phosphate diphosphorylase;thiamine monophosphate pyrophosphorylase;thiamine phosphate synthase (EC 2.5.1.3), encoded by WP_008120269.1.
- ATP + 4-amino-2-methyl-5-pyrimidinemethanol => ADP + 4-amino-2-methyl-5-(phosphooxymethyl)pyrimidine + H+ in the system. HMP kinase;4-amino-2-methyl-5-hydroxymethylpyrimidine kinase;hydroxymethylpyrimidine (HMP) kinase (EC 2.7.1.49), encoded by WP_008120269.1.
- 4-amino-2-methyl-5-(phosphooxymethyl)pyrimidine + ATP => ADP + 4-amino-2-methyl-5-(diphosphooxymethyl)pyrimidine in the system. 4-amino-2-methyl-5-phosphomethylpyrimidine kinase;HMP-P kinase;4-amino-2-methyl-5-hydroxymethylpyrimidine phosphate kinase;hydroxymethylpyrimidine phosphate (HMP-P) kinase (EC 2.7.4.7), encoded by WP_008120269.1.

Genes: WP_008120269.1, WP_083790981.1

Subsystem: thiamine salvage IV (yeast)